Phenylalanine metabolism in Prevotella intermedia
Subsystem of 28131.19 (emmamglass/ProbioticsAndWomensHealth), a genome-scale metabolic model of Prevotella intermedia. It holds 6 reactions and 6 genes.
The model file names no subsystems; reactions are grouped by the subsystem or pathway that their identifiers have in BiGG, VMH, KEGG or MetaCyc, so a group may be only a fragment of its pathway.
Gene identifiers with a prefix, such as lagg:B0E33_10030, appear to be sequence matches in KEGG and can belong to other species.

- 2-Phenylacetamide + H2O + H+ <=> PACT + NH3 in the cytosol. 2-phenylacetamide amidohydrolase (EC 3.5.1.4), encoded by lagg:B0E33_10030.
- ATP + CoA + PACT => Phenylacetyl-CoA + PPi + AMP + 2 H+ in the cytosol. Phenylacetate-Coa Ligase (EC 6.2.1.30), encoded by dalk:DSCA_28400 or dba:Dbac_1405.
- (5Z)-7-carboxy-3-oxohept-5-enoyl-CoA + CoA <=> 5-Carboxy-2-pentenoyl-CoA + Acetyl-CoA in the cytosol. 3-oxo-5,6-dehydrosuberyl-CoA thiolase (EC 2.3.1.16), encoded by aalg:AREALGSMS7_02917.
- 2-Oxepin-2(3H)-ylideneacetyl-CoA => 2-(1,2-Epoxy-1,2-dihydrophenyl)acetyl-CoA in the cytosol. 2-(1,2-Epoxy-1,2-Dihydrophenyl)Acetyl-Coa Isomerase (EC 5.3.3.18), encoded by aalg:AREALGSMS7_02917.
- Phenylpyruvate + L-Glutamate <=> L-Phenylalanine + 2-Oxoglutarate in the cytosol. Phenylalanine Transaminase (EC 2.6.1.1, 2.6.1.5, 2.6.1.57), encoded by mdv:C5Q96_00430.
- Caffeoyl-CoA + S-Adenosyl-L-methionine <=> Feruloyl-CoA + S-Adenosyl-homocysteine + H+ in the cytosol. Caffeoyl-CoA O-methyltransferase (EC 2.1.1.104), encoded by pit:PIN17_A0739.